33010.11 (emmamglass/PATHGENN): Tryptophan metabolism
Organism: Cutibacterium avidum
10 reactions and 8 genes.
The model file names no subsystems; reactions are grouped by the subsystem or pathway that their identifiers have in BiGG, VMH, KEGG or MetaCyc, so a group may be only a fragment of its pathway.
The model names genes by KEGG entries, such as prl:BCB70_08150. These are probably homologs, not this organism's own genes.

reaction | equation | compartment | EC | gene rule | PMID
rxn38702_c: Indole Acetamide Hydrolase | Indole-3-acetamide + H2O → Indoleacetate + NH3 | cytosol | 3.5.1.4 | prl:BCB70_08150 or vei:Veis_0353 or lagg:B0E33_10030 | -
rxn31901_c: Indole-3-acetaldehyde:NAD+ oxidoreductase | Indoleacetaldehyde + H2O + NAD ⇌ NADH + 2 H+ + Indoleacetate | cytosol | 1.2.1.3 | sld:T261_0279 | -
rxn02084_c: Acetyl-CoA:aralkylamine N-acetyltransferase | Serotonin + Acetyl-CoA → N-Acetylserotonin + CoA + H+ | cytosol | 2.3.1.87 | sff:FOB90_08355 | -
rxn11962_c: Hydorogen-peroxide:hydrogen-peroxide oxidoreductase | 2 3-Hydroxyanthranilate + 4 O2 → 2 O2- + Cinnavalininate + 2 H2O2 + 2 H+ | cytosol | 1.11.1.21, 1.11.1.6 | pra:PALO_10120 | -
rxn33618_c: 2-Oxoadipate Dehydrogenase Complex | NAD + CoA + 2-Oxoadipate ⇌ Glutaryl-CoA + NADH + CO2 | cytosol | 1.2.4.2, 1.8.1.4, 2.3.1.61 | pac:PPA1261 | -
rxn31773_c: Tryptamine:Oxygen Oxidoreductase(Deaminating) | Tryptamine + H2O + O2 → NH3 + H2O2 + Indoleacetaldehyde | cytosol | 1.4.3.22, 1.4.3.4, 1.4.3.6 | pra:PALO_09275 | -
rxn21114_c: Serotonin Oxidase | H2O + O2 + Serotonin → NH3 + H2O2 + 5-Hydroxyindoleacetaldehyde | cytosol | 1.4.3.4 | pra:PALO_09275 | -
rxn33432_c: 5-Hydroxyindoleacetaldehyde:NAD+ oxidoreductase | 5-Hydroxyindoleacetaldehyde + H2O + NAD ⇌ 5-Hydroxyindoleacetate + NADH + 2 H+ | cytosol | 1.2.1.3 | sld:T261_0279 | -
rxn03358_c: 3-Hydroxykynurenamine:Oxygen Oxidoreductase(Deaminating)(Flavin-Containing) | 3-Hydroxykynurenamine + O2 → Quinoline-4,8-diol + NH3 + H2O2 | cytosol | 1.4.3.4 | pra:PALO_09275 | -
rxn03359_c: 5-Hydroxykynurenamine:Oxygen Oxidoreductase(Deaminating)(Flavin-Containing) | 5-Hydroxykynurenamine + O2 → Quinoline-4,6-diol + NH3 + H2O2 | cytosol | 1.4.3.4 | pra:PALO_09275 | -

Genes: prl:BCB70_08150, vei:Veis_0353, lagg:B0E33_10030, sff:FOB90_08355, pra:PALO_10120, sld:T261_0279, pac:PPA1261, pra:PALO_09275